Respiratory chain in an organism or community that the file does not name
Subsystem of 100 (emmaatlls/git_repository_emma), a genome-scale metabolic model of an organism or community that the file does not name. It holds 3 reactions and 4 genes.
The model file names no subsystems; reactions are grouped by the subsystem or pathway that their identifiers have in BiGG, VMH, KEGG or MetaCyc, so a group may be only a fragment of its pathway.

1. LDH D1 (LDH_D1)
   D-Lactate + Menaquinone 6 -> Menaquinol 6 + Pyruvate  (cytosol)
   Genes: DNMBOK_01774

2. NADPHQR
   H+ + Menaquinone 6 + NADPH -> Menaquinol 6 + NADP+  (cytosol)
   Genes: DNMBOK_04043

3. NDH 1 (NDH_1)
   3 H+ [cytosol] + Menaquinone 6 [cytosol] + NADPH [cytosol] -> 2 H+ [extracellular space] + Menaquinol 6 [cytosol] + NADP+ [cytosol]
   Genes: DNMBOK_00737 and DNMBOK_00741

Genes: DNMBOK_01774, DNMBOK_04043, DNMBOK_00737, DNMBOK_00741